One subsystem of AGORA2 Pseudomonas aeruginosa C3719, a genome-scale metabolic model of Pseudomonas aeruginosa C3719, version 2.01: 10 reactions and 30 genes.
Reactions are grouped by the subsystem they have in other AGORA2 strains.

1. Alanine Racemase, EC 5.1.1.1
   L-alanine ⇌ D-alanine  (cytoplasm)
   Genes: WP_003114362.1 or PACG_RS29715 or PACG_RS31550 or WP_003096515.1 or WP_004347678.1

2. D-alanine--D-alanine ligase (EC 6.3.2.4)
   2 D-alanine + ATP → ADP + D-Alanyl-D-alanine + H+ + phosphate  (cytoplasm)

3. D-Amino acid dehydrogenase, EC 1.4.99.1
   D-alanine + FAD + H2O → FADH2 + Ammonium + Pyruvate  (cytoplasm)
   Genes: WP_003098274.1 or PACG_RS29705

4. ala-L[c]:3-oxopropanoate aminotransferase, EC 2.6.1.18
   2-methyl-3-oxopropanoate + L-alanine ⇌ (S)-3-aminoisobutyric acid + Pyruvate  (cytoplasm)
   Genes: PACG_RS27325 or PACG_RS27765 or PACG_RS29665 or PACG_RS32125 or PACG_RS26940

5. N-Acetyl-L-Aspartate Amidohydrolase, EC 3.5.1.15
   N-acetyl-L-aspartate(2-) + H2O → Acetate + L-aspartate  (cytoplasm)
   Genes: PACG_RS31610

6. Argininosuccinate Synthase, EC 6.3.4.5
   L-aspartate + ATP + L-citrulline → AMP + N(omega)-(L-Arginino)succinate + H+ + Diphosphate  (cytoplasm)
   Genes: WP_003092065.1 or PACG_RS21570

7. Argininosuccinate Lyase, EC 4.3.2.1
   N(omega)-(L-Arginino)succinate ⇌ L-arginine + Fumarate  (cytoplasm)
   Genes: WP_003114030.1 or PACG_RS29905

8. Asparagine Synthase (Glutamine-Hydrolysing), EC 6.3.5.4
   L-aspartate + ATP + L-glutamine + H2O → AMP + L-asparagine + L-glutamate + H+ + Diphosphate  (cytoplasm)
   Genes: PACG_RS28165 or PACG_RS14680

9. Aspartate Transaminase, EC 2.6.1.1
   2-Oxoglutarate + L-aspartate ⇌ L-glutamate + Oxaloacetate  (cytoplasm)
   Genes: WP_031668461.1 or PACG_RS12790 or WP_003104588.1 or WP_004347642.1 or PACG_RS36060 or PACG_RS29115 or WP_003117623.1 or PACG_RS29810

10. L-aspartase, EC 4.3.1.1
   L-aspartate → Fumarate + Ammonium  (cytoplasm)
   Genes: PACG_RS29125 or PACG_RS11955 or WP_003096822.1

Subsystem: Alanine and aspartate metabolism